One subsystem of Parabacteroides_sp__ASF519_SEED_model (gregmedlock/bagm), a genome-scale metabolic model of Parabacteroides sp. ASF519: 9 reactions and 7 genes.
The model file names no subsystems; reactions are grouped by the subsystem or pathway that their identifiers have in BiGG, VMH, KEGG or MetaCyc, so a group may be only a fragment of its pathway.

reaction | equation | compartment | EC | gene rule | PMID
sn-Glycero-3-phosphocholine glycerophosphohydrolase | H2O + Glycerophosphocholine -> H+ + Glycerol-3-phosphate + Choline | cytosol_0 | 3.1.4.2, 3.1.4.46 | fig|1235803.3.peg.1270 | -
sn-Glycerol-3-phosphate:NADP+ 2-oxidoreductase | NADP + Glycerol-3-phosphate <-> NADPH + H+ + Glycerone-phosphate | cytosol_0 | 1.1.1.94 | fig|1235803.3.peg.422 or fig|1235803.3.peg.422 | -
sn-Glycerol-3-phosphate:NAD+ 2-oxidoreductase | NAD + Glycerol-3-phosphate <-> NADH + H+ + Glycerone-phosphate | cytosol_0 | 1.1.1.8, 1.1.1.94 | fig|1235803.3.peg.422 or fig|1235803.3.peg.422 | -
Acyl-CoA:glycerone-phosphate O-acyltransferase | Glycerone-phosphate + Acyl-CoA <-> CoA + Acylglycerone phosphate | cytosol_0 | 2.3.1.42 | fig|1235803.3.peg.518 | -
CTP:sn-glycerol-3-phosphate cytidylyltransferase | CTP + Glycerol-3-phosphate <-> PPi + CDPglycerol | cytosol_0 | 2.7.7.39 | fig|1235803.3.peg.3755 | -
Phosphatidylcholine:sterol O-acyltransferase | Sterol + Lecithin <-> 2-Lysolecithin + Steryl ester | cytosol_0 | 2.3.1.43 | fig|1235803.3.peg.3662 | -
CTP:ethanolamine-phosphate cytidylyltransferase | CTP + Phosphoethanolamine <-> PPi + CDPethanolamine | cytosol_0 | 2.7.7.14 | fig|1235803.3.peg.420 | -
sn-Glycero-3-phosphoethanolamine glycerophosphohydrolase | H2O + Glycerophosphoethanolamine -> H+ + Glycerol-3-phosphate + Aminoethanol | cytosol_0 | 3.1.4.2, 3.1.4.46 | fig|1235803.3.peg.1270 | -
ethanolamine ammonia lyase acetaldehyde forming | Aminoethanol -> NH3 + Acetaldehyde | cytosol_0 | 4.3.1.7 | fig|1235803.3.peg.3036 | -

Subsystem: Glycerophospholipid metabolism